Peptidoglycan biosynthesis in Enterococcus casseliflavus
Subsystem of 37734.92 (emmamglass/PATHGENN), a genome-scale metabolic model of Enterococcus casseliflavus. It holds 7 reactions and 10 genes.
The model file names no subsystems; reactions are grouped by the subsystem or pathway that their identifiers have in BiGG, VMH, KEGG or MetaCyc, so a group may be only a fragment of its pathway.
The model names genes by KEGG entries, such as ecas:ECBG_02261. These are probably homologs, not this organism's own genes.

1. Undecaprenyl-diphosphate phosphohydrolase (rxn03901_c), EC 3.6.1.27
   Bactoprenyl diphosphate + H2O → Undecaprenylphosphate + Phosphate + 2 H+  (cytosol)
   Genes: ecas:ECBG_02261 or ega:AL523_12355 or plut:EI981_11930 or sie:SCIM_1201

2. Udpmurac(Oyl-L-Ala-D-Gamma-Glu-L-Lys-D-Ala-D-Ala):Undecaprenyl-Phosphate Phospho-N-Acetylmuramoyl-Pentapeptide-Transferase (rxn03903_c), EC 2.7.8.13
   UDPMurAc(oyl-L-Ala-D-gamma-Glu-L-Lys-D-Ala-D-Ala) + Undecaprenylphosphate ⇌ MurAc(oyl-L-Ala-D-gamma-Glu-L-Lys-D-Ala-D-Ala)-diphospho- undecaprenol + UMP  (cytosol)
   Genes: ega:AL523_09375

3. Udp-N-Acetylmuramoyl-L-Alanyl-Gamma-D-Glutamyl-Meso-2,6-Diaminopimeloyl-D-Alanyl-D-Alanine:Undecaprenyl-Phosphate Phospho-N-Acetylmuramoyl-Pentapeptide-Transferase (rxn03904_c), EC 2.7.8.13
   Undecaprenylphosphate + UDP-N-acetylmuramoyl-L-alanyl-D-glutamyl-6-carboxy-L-lysyl-D-alanyl- D-alanine ⇌ UMP + Undecaprenyl-diphospho-N-acetylmuramoyl-L-alanyl-D-glutamyl-meso-2-6-diaminopimeloyl-D-alanyl-D-alanine  (cytosol)
   Genes: ega:AL523_09375

4. Udp-N-Acetyl-D-Glucosamine:Undecaprenyl-Diphospho-N-Acetylmuramoyl-L-Alanyl-Gamma-D-Glutamyl-Meso-2,6-Diaminopimeloyl-D-Alanyl-D-Alanine 4-Beta-N-Acetylglucosaminlytransferase (rxn03408_c), EC 2.4.1.227
   Undecaprenyl-diphospho-N-acetylmuramoyl-L-alanyl-D-glutamyl-meso-2-6-diaminopimeloyl-D-alanyl-D-alanine + UDP-N-acetylglucosamine ⇌ Undecaprenyl-diphospho-N-acetylmuramoyl--N-acetylglucosamine-L-ala-D-glu-meso-2-6-diaminopimeloyl-D-ala-D-ala + UDP  (cytosol)
   Genes: ega:AL523_09385

5. Udp-N-Acetyl-D-Glucosamine:N-Acetyl-Alpha-D-Muramyl(Oyl-L-Ala-Gamma-D-Glu-L-Lys-D-Ala-D-Ala)-Diphosphoundecaprenol 4-Beta-N-Acetylglucosaminlytransferase (rxn03933_c), EC 2.4.1.227
   MurAc(oyl-L-Ala-D-gamma-Glu-L-Lys-D-Ala-D-Ala)-diphospho- undecaprenol + UDP-N-acetylglucosamine ⇌ Undecaprenyl-diphospho-N-acetylmuramoyl-(N-acetylglucosamine)-L-alanyl-gamma-D-glutamyl-L-lysyl-D-alanyl-D-alanine + UDP  (cytosol)
   Genes: ega:AL523_09385

6. Udp-N-Acetylmuramoyl-L-Alanyl-D-Glutamate:L-Lysine Gamma-Ligase (Adp-Forming) (rxn02009_c), EC 6.3.2.7
   L-Lysine + ATP + UDP-N-acetylmuramoyl-L-alanyl-D-glutamate → UDP-N-acetylmuramoyl-L-alanyl-D-glutamyl-L-lysine + ADP + Phosphate + H+  (cytosol)
   Genes: ecas:ECBG_02266

7. Udp-N-Acetylmuramoyl-L-Alanyl-D-Glutamyl-L-Lysine:Alanyl-D-Alanine Ligase (Adp-Forming) (rxn03140_c), EC 6.3.2.10
   UDP-N-acetylmuramoyl-L-alanyl-D-glutamyl-L-lysine + ATP + Ala-Ala ⇌ UDP-N-acetylmuramoyl-L-alanyl-D-glutamyl-L-lysyl-D-alanyl-D-alanine + ADP + Phosphate + H+  (cytosol)
   Genes: ega:AL523_02640 or slac:SKTS_14590 or hmo:HM1_1592